One subsystem of The Consensus Genome-Scale Metabolic Model of Yeast (hongzhonglu/digital_cell_course), a genome-scale metabolic model of Saccharomyces cerevisiae S288C: 11 reactions and 11 genes.

1. aldehyde dehydrogenase (indole-3-acetaldehyde, NADP), EC 1.2.1.5
   H2O + indol-3-ylacetaldehyde + NADP(+) → 2 H+ + indole-3-acetate + NADPH  (mitochondrion)
   Genes: ALD5 [YER073W] or ALD4 [YOR374W]
   Evidence: PMID 9675847

2. indole-3-pyruvate decarboxylase, EC 4.1.1.-, 4.1.1.1, 4.1.1.43, 4.1.1.74
   H+ + indole-3-pyruvate → carbon dioxide + indol-3-ylacetaldehyde  (cytoplasm)
   Genes: PDC6 [YGR087C] or PDC1 [YLR044C] or PDC5 [YLR134W]
   Evidence: PMID 12902239

3. aldehyde dehydrogenase (indole-3-acetaldehyde, NADP), EC 1.2.1.4
   H2O + indol-3-ylacetaldehyde + NADP(+) → 2 H+ + indole-3-acetate + NADPH  (cytoplasm)
   Genes: ALD6 [YPL061W]

4. L-tryptophan:oxygen 2,3-oxidoreductase (decyclizing), EC 1.13.11.52
   L-tryptophan + oxygen → N-formyl-L-kynurenine  (cytoplasm)
   Genes: BNA2 [YJR078W]
   Evidence: PMID 12062417

5. N-formyl-L-kynurenine amidohydrolase, EC 3.5.1.9
   H2O + N-formyl-L-kynurenine → formate + H+ + L-kynurenine  (cytoplasm)
   Genes: BNA7 [YDR428C]
   Evidence: PMID 18205391

6. kynureninase, EC 3.7.1.3
   H2O + L-kynurenine → anthranilate + H+ + L-alanine  (cytoplasm)
   Genes: BNA5 [YLR231C]
   Evidence: PMID 12062417

7. kynurenine 3-monooxygenase, EC 1.14.13.9
   H+ + L-kynurenine + NADPH + oxygen → 3-hydroxy-L-kynurenine + H2O + NADP(+)  (cytoplasm)
   Genes: BNA4 [YBL098W]
   Evidence: PMID 12062417

8. 3-hydroxy-L-kynurenine hydrolase, EC 3.7.1.3
   3-hydroxy-L-kynurenine + H2O → 3-hydroxyanthranilate + H+ + L-alanine  (cytoplasm)
   Genes: BNA5 [YLR231C]
   Note: model.S(601,40) curated (PR #222)

9. 3-hydroxyanthranilate 3,4-dioxygenase, EC 1.13.11.6
   3-hydroxyanthranilate + oxygen → 2-amino-3-carboxymuconate-6-semialdehyde  (cytoplasm)
   Genes: BNA1 [YJR025C]
   Evidence: PMID 9539135
   Note: KEGG ID curated (PR #220) | model.S(601,42) curated (PR #222)

10. spontaneous 2-amino-3-carboxymuconate-6-semialdehyde to quinolinate
   2-amino-3-carboxymuconate-6-semialdehyde → H+ + H2O + quinolinate  (cytoplasm)
   Evidence: PMID 18205391
   Note: model.S(601,849) curated (PR #222)

11. spontaneous kynurenic acid to quinaldic acid
   2 H+ + NADPH + kynurenic acid → H2O + NADP(+) + quinaldic acid  (cytoplasm)
   Evidence: PMID 18205391
   Note: MetaNetX ID curated (PR #220) | KEGG ID curated (PR #220) | model.S(951,848) curated (PR #222) | model.S(955,848) curated (PR #222) | model.S(610,848) curated (PR #222) | model.S(601,848) curated (PR #222)

Subsystem: Tryptophan metabolism